ML_bin_33_pep (JianfengLiu1/Biohydrogen_GEMs_iMeta): Cysteine Metabolism
Organism: an organism or community that the file does not name
6 reactions and 8 genes.
The model file names no subsystems; reactions are grouped by the subsystem or pathway that their identifiers have in BiGG, VMH, KEGG or MetaCyc, so a group may be only a fragment of its pathway.

1. Alanyl aminopeptidase (cys-gly), EC 3.4.11.1, 3.4.11.2, 3.4.11.23, 3.4.13.-, 3.4.13.18
   Cys Gly + H2O => L-Cysteine + Glycine  (cytosol)
   Genes: ML_bin_33_GM000155 or ML_bin_33_GM001150 or (ML_bin_33_GM000820 and ML_bin_33_GM001795)
   Rhea 28783, 28784; KEGG R00899; MetaNetX MNXR95828

2. 3',5'-bisphosphate nucleotidase, EC 3.1.3.7, 3.1.3.97
   H2O + Adenosine 3',5'-bisphosphate => AMP + Phosphate  (cytosol)
   Genes: ML_bin_33_GM001303
   Rhea 10040, 10041; KEGG R00188; MetaNetX MNXR96321

3. Serine O-acetyltransferase, EC 2.3.1.30
   Acetyl-CoA + L-Serine <=> O-Acetyl-L-serine + CoA  (cytosol)
   Genes: ML_bin_33_GM002010
   Rhea 24560, 24561; KEGG R00586; MetaNetX MNXR104275

4. Cysteine synthase  Thiosulfate, EC 2.5.1.47, 2.5.1.49, 4.2.99.8
   O-Acetyl-L-serine + Reduced thioredoxin + Thiosulfate => Acetate + L-Cysteine + H+ + Sulfite + Oxidized thioredoxin  (cytosol)
   Genes: ML_bin_33_GM002011
   KEGG R04859; MetaNetX MNXR95636

5. Cysteine synthase, EC 2.5.1.47, 2.5.1.65
   O-Acetyl-L-serine + Hydrogen sulfide => Acetate + L-Cysteine + H+  (cytosol)
   Genes: ML_bin_33_GM001834 or ML_bin_33_GM002011
   Rhea 14829, 14830; KEGG R00897; MetaNetX MNXR97007

6. Cysteine synthase, EC 2.5.1.47, 2.5.1.65
   O-Acetyl-L-serine + Hydrogen sulfide => Acetate + L-Cysteine + H+  (cytosol)
   Genes: ML_bin_33_GM002011
   Rhea 14829, 14830; KEGG R00897; MetaNetX MNXR97007

Genes: ML_bin_33_GM002011, ML_bin_33_GM000155, ML_bin_33_GM001150, ML_bin_33_GM000820, ML_bin_33_GM001795, ML_bin_33_GM001303, ML_bin_33_GM001834, ML_bin_33_GM002010